Carbon fixation in photosynthetic organisms in Bifidobacterium thermophilum RBL67
Subsystem of KBase model GCF_000347695.1, a genome-scale metabolic model of Bifidobacterium thermophilum RBL67. It holds 3 reactions and 3 genes.
The model file names no subsystems; reactions are grouped by the subsystem or pathway that their identifiers have in BiGG, VMH, KEGG or MetaCyc, so a group may be only a fragment of its pathway.

- Sedoheptulose 1,7-bisphosphate <=> Glycerone-phosphate + D-Erythrose4-phosphate in the cytosol. Sedoheptulose 1,7-bisphosphate D-glyceraldehyde-3-phosphate-lyase (EC 4.1.2.-, 4.1.2.13), encoded by D805_RS00445.
- D-fructose-6-phosphate + Glyceraldehyde3-phosphate <=> D-Xylulose5-phosphate + D-Erythrose4-phosphate in the cytosol. D-Fructose 6-phosphate:D-glyceraldehyde-3-phosphate glycolaldehyde transferase (EC 2.2.1.1), encoded by D805_RS04880.
- Phosphate + D-fructose-6-phosphate => H2O + Acetylphosphate + D-Erythrose4-phosphate in the cytosol. D-fructose-6-phosphate D-erythrose-4-phosphate-lyase (adding phosphate; acetyl-phosphate-forming) (EC 4.1.2.22), encoded by D805_RS04040.

Genes: D805_RS00445, D805_RS04040, D805_RS04880